MGYG000315127.gff (ParkinsonLab/ChickenGIT_modeling): mandelate degradation I
Organism: an organism or community that the file does not name
6 reactions and 1 gene.

1. 4-hydroxybenzaldehyde:NAD+ oxidoreductase (rxn00957_c0), EC 1.2.1.28
   H2O + NAD + p-Hydroxybenzaldehyde ⇌ 2 H+ + NADH + 4-Hydroxybenzoate  (cytosol)

2. Benzaldehyde:NAD+ oxidoreductase (rxn01032_c0), EC 1.2.1.28
   H2O + NAD + Benzaldehyde ⇌ 2 H+ + NADH + Benzoate  (cytosol)
   Genes: MGYG000315127_13_36940_38364

3. p-Methylbenzaldehyde:NADP+ oxidoreductase (rxn03601_c0), EC 1.2.1.28
   H2O + NADP + p-Tolualdehyde ⇌ 2 H+ + NADPH + Toluate  (cytosol)

4. rxn03934 (rxn03934_c0), EC 1.2.1.28
   H2O + NADP + o-Tolualdehyde ⇌ 2 H+ + NADPH + o-Toluate  (cytosol)

5. rxn03935 (rxn03935_c0), EC 1.2.1.28
   H2O + NADP + m-Tolualdehyde ⇌ 2 H+ + NADPH + m-toluate  (cytosol)

6. 3-hydroxybenzaldehyde:NAD+ oxidoreductase (rxn07482_c0), EC 1.2.1.28
   H2O + NAD + 3-Hydroxybenzaldehyde ⇌ 2 H+ + NADH + 3-Hydroxybenzoate  (cytosol)